# Biosynthesis of amino acids - Bartonella quintana Toulouse
KEGG pathway bqu01230
Organism: Bartonella quintana Toulouse (Prokaryotes > Bacteria > Alphaproteobacteria > Bartonella)
Genes are placed on KEGG's reference pathway by orthology. The organism may not use every step.
Class: Pathway map

This map presents a modular architecture of the biosynthesis pathways of twenty amino acids, which may be viewed as consisting of the core part and its extensions. The core part is the KEGG module for conversion of three-carbon compounds from glyceraldehyde-3P to pyruvate, together with the pathways around serine and glycine. This KEGG module is the most conserved one in the KEGG MODULE database and is found in almost all the completely sequenced genomes. The extensions are the pathways containing the reaction modules RM001, RM033, RM032, and RM002 for biosynthesis of branched-chain amino acids (left) and basic amino acids (bottom), and the pathways for biosynthesis of histidine and aromatic amino acids (top right). It is interesting to note that the so-called essential amino acids that cannot be synthesized in human and other organisms generally appear in these extensions. Furthermore, the bottom extension of basic amino acids appears to be most divergent containing multiple pathways for lysine biosynthesis and multiple gene sets for arginine biosynthesis.

Lysine biosynthesis, succinyl-DAP pathway, aspartate => lysine (module M00016, complete in this genome):
(1) L-Aspartate => 4-Phospho-L-aspartate. ATP + L-Aspartate <=> ADP + 4-Phospho-L-aspartate (R00480, EC 2.7.2.4). Catalysed by aspartate kinase: lysC (BQ03060).
(2) 4-Phospho-L-aspartate => L-Aspartate 4-semialdehyde. L-Aspartate 4-semialdehyde + Orthophosphate + NADP+ <=> 4-Phospho-L-aspartate + NADPH + H+ (R02291, EC 1.2.1.11). Catalysed by aspartate-semialdehyde dehydrogenase: asd (BQ10170).
(3) L-Aspartate 4-semialdehyde => (2S,4S)-4-Hydroxy-2,3,4,5-tetrahydrodipicolinate. L-Aspartate 4-semialdehyde + Pyruvate <=> (2S,4S)-4-Hydroxy-2,3,4,5-tetrahydrodipicolinate + H2O (R10147, EC 4.3.3.7). Catalysed by 4-hydroxy-tetrahydrodipicolinate synthase: dapA (BQ04190).
(4) (2S,4S)-4-Hydroxy-2,3,4,5-tetrahydrodipicolinate => 2,3,4,5-Tetrahydrodipicolinate. 2,3,4,5-Tetrahydrodipicolinate + NAD+ + H2O <=> (2S,4S)-4-Hydroxy-2,3,4,5-tetrahydrodipicolinate + NADH + H+ (R04198, EC 1.17.1.8). Catalysed by 4-hydroxy-tetrahydrodipicolinate reductase: BQ09810. Alternatively: 2,3,4,5-Tetrahydrodipicolinate + NADP+ + H2O <=> (2S,4S)-4-Hydroxy-2,3,4,5-tetrahydrodipicolinate + NADPH + H+ (R04199, EC 1.17.1.8). Catalysed by 4-hydroxy-tetrahydrodipicolinate reductase: BQ09810.
(5) 2,3,4,5-Tetrahydrodipicolinate => N-Succinyl-2-L-amino-6-oxoheptanedioate. Succinyl-CoA + 2,3,4,5-Tetrahydrodipicolinate + H2O <=> CoA + N-Succinyl-2-L-amino-6-oxoheptanedioate (R04365, EC 2.3.1.117). Catalysed by 2,3,4,5-tetrahydropyridine-2,6-dicarboxylate N-succinyltransferase: dapD (BQ00650).
(6) N-Succinyl-2-L-amino-6-oxoheptanedioate => N-Succinyl-LL-2,6-diaminoheptanedioate. N-Succinyl-LL-2,6-diaminoheptanedioate + 2-Oxoglutarate <=> N-Succinyl-2-L-amino-6-oxoheptanedioate + L-Glutamate (R04475, EC 2.6.1.17). Catalysed by acetylornithine/N-succinyldiaminopimelate aminotransferase: argD (BQ01010).
(7) N-Succinyl-LL-2,6-diaminoheptanedioate => LL-2,6-Diaminoheptanedioate. N-Succinyl-LL-2,6-diaminoheptanedioate + H2O <=> Succinate + LL-2,6-Diaminoheptanedioate (R02734, EC 3.5.1.18). Catalysed by succinyl-diaminopimelate desuccinylase: dapE (BQ00460).
(8) LL-2,6-Diaminoheptanedioate <=> meso-2,6-Diaminoheptanedioate (R02735, EC 5.1.1.7). Catalysed by diaminopimelate epimerase: dapF (BQ13480).
(9) meso-2,6-Diaminoheptanedioate => L-Lysine. meso-2,6-Diaminoheptanedioate <=> L-Lysine + CO2 (R00451, EC 4.1.1.20). Catalysed by diaminopimelate decarboxylase: lysA (BQ13070).

Shikimate pathway, phosphoenolpyruvate + erythrose-4P => chorismate (module M00022, complete in this genome):
(1) Phosphoenolpyruvate + D-Erythrose 4-phosphate => 2-Dehydro-3-deoxy-D-arabino-heptonate 7-phosphate. Phosphoenolpyruvate + D-Erythrose 4-phosphate + H2O <=> 2-Dehydro-3-deoxy-D-arabino-heptonate 7-phosphate + Orthophosphate (R01826, EC 2.5.1.54). Catalysed by 3-deoxy-7-phosphoheptulonate synthase: BQ06790.
(2) 2-Dehydro-3-deoxy-D-arabino-heptonate 7-phosphate => 3-Dehydroquinate. 2-Dehydro-3-deoxy-D-arabino-heptonate 7-phosphate <=> 3-Dehydroquinate + Orthophosphate (R03083, EC 4.2.3.4). Catalysed by 3-dehydroquinate synthase: aroB (BQ13280).
(3) 3-Dehydroquinate => 3-Dehydroshikimate. 3-Dehydroquinate <=> 3-Dehydroshikimate + H2O (R03084, EC 4.2.1.10). Catalysed by 3-dehydroquinate dehydratase II: aroQ (BQ01140).
(4) 3-Dehydroshikimate => Shikimate. Shikimate + NADP+ <=> 3-Dehydroshikimate + NADPH + H+ (R02413, EC 1.1.1.25). Catalysed by shikimate dehydrogenase: aroE (BQ00030).
(5) Shikimate => Shikimate 3-phosphate. ATP + Shikimate <=> ADP + Shikimate 3-phosphate (R02412, EC 2.7.1.71). Catalysed by shikimate kinase: aroK (BQ13270).
(6) Shikimate 3-phosphate => 5-O-(1-Carboxyvinyl)-3-phosphoshikimate. Phosphoenolpyruvate + Shikimate 3-phosphate <=> Orthophosphate + 5-O-(1-Carboxyvinyl)-3-phosphoshikimate (R03460, EC 2.5.1.19). Catalysed by 3-phosphoshikimate 1-carboxyvinyltransferase: aroA (BQ00880).
(7) 5-O-(1-Carboxyvinyl)-3-phosphoshikimate => Chorismate. 5-O-(1-Carboxyvinyl)-3-phosphoshikimate <=> Chorismate + Orthophosphate (R01714, EC 4.2.3.5). Catalysed by chorismate synthase: aroC (BQ03510).

Ornithine biosynthesis, glutamate => ornithine (module M00028, complete in this genome):
(1) L-Glutamate => N-Acetyl-L-glutamate. Acetyl-CoA + L-Glutamate <=> CoA + N-Acetyl-L-glutamate (R00259, EC 2.3.1.1). Catalysed by glutamate N-acetyltransferase / amino-acid N-acetyltransferase: argJ (BQ01890).
(2) N-Acetyl-L-glutamate => N-Acetyl-L-glutamate 5-phosphate. ATP + N-Acetyl-L-glutamate <=> ADP + N-Acetyl-L-glutamate 5-phosphate (R02649, EC 2.7.2.8). Catalysed by acetylglutamate kinase: argB (BQ00620).
(3) N-Acetyl-L-glutamate 5-phosphate => N-Acetyl-L-glutamate 5-semialdehyde. N-Acetyl-L-glutamate 5-semialdehyde + Orthophosphate + NADP+ <=> N-Acetyl-L-glutamate 5-phosphate + NADPH + H+ (R03443, EC 1.2.1.38). Catalysed by N-acetyl-gamma-glutamyl-phosphate reductase: argC (BQ05380).
(4) N-Acetyl-L-glutamate 5-semialdehyde => N-Acetylornithine. N-Acetylornithine + 2-Oxoglutarate <=> N-Acetyl-L-glutamate 5-semialdehyde + L-Glutamate (R02283, EC 2.6.1.11). Catalysed by acetylornithine/N-succinyldiaminopimelate aminotransferase: argD.
(5) N-Acetylornithine => L-Ornithine. N-Acetylornithine + L-Glutamate <=> L-Ornithine + N-Acetyl-L-glutamate (R02282, EC 2.3.1.35). Catalysed by glutamate N-acetyltransferase / amino-acid N-acetyltransferase: argJ.

Pentose phosphate pathway, non-oxidative phase, fructose-6P => ribose-5P (module M00007, complete in this genome):
(1) D-Fructose 6-phosphate + D-Glyceraldehyde 3-phosphate <=> D-Erythrose 4-phosphate + D-Xylulose 5-phosphate (R01067, EC 2.2.1.1). Catalysed by transketolase: tktA (BQ12020).
(2) D-Erythrose 4-phosphate + D-Fructose 6-phosphate <=> Sedoheptulose 7-phosphate + D-Glyceraldehyde 3-phosphate. Sedoheptulose 7-phosphate + D-Glyceraldehyde 3-phosphate <=> D-Erythrose 4-phosphate + D-Fructose 6-phosphate (R08575, EC 2.2.1.2). Catalysed by transaldolase: talC (BQ12290).
(3) Sedoheptulose 7-phosphate + D-Glyceraldehyde 3-phosphate <=> D-Ribose 5-phosphate + D-Xylulose 5-phosphate (R01641, EC 2.2.1.1). Catalysed by transketolase: tktA.
(4) D-Xylulose 5-phosphate <=> D-Ribulose 5-phosphate. D-Ribulose 5-phosphate <=> D-Xylulose 5-phosphate (R01529, EC 5.1.3.1). Catalysed by ribulose-phosphate 3-epimerase: rpe (BQ07440).
(5) D-Ribulose 5-phosphate <=> D-Ribose 5-phosphate. D-Ribose 5-phosphate <=> D-Ribulose 5-phosphate (R01056, EC 5.3.1.6). Catalysed by ribose 5-phosphate isomerase A: rpiA (BQ06820).

Citrate cycle, first carbon oxidation, oxaloacetate => 2-oxoglutarate (module M00010, complete in this genome):
(1) Oxaloacetate + Acetyl-CoA => Citrate. Citrate + CoA <=> Acetyl-CoA + H2O + Oxaloacetate (R00351, EC 2.3.3.1). Catalysed by citrate synthase: gltA (BQ06850).
(2) Citrate => Isocitrate. Citrate <=> cis-Aconitate + H2O (R01325, EC 4.2.1.3). Catalysed by aconitate hydratase: acnA (BQ01090). Then: Isocitrate <=> cis-Aconitate + H2O (R01900, EC 4.2.1.3). Catalysed by aconitate hydratase: acnA. Alternatively: Citrate <=> Isocitrate (R01324, EC 4.2.1.3). Catalysed by aconitate hydratase: acnA.
(3) Isocitrate => 2-Oxoglutarate. Isocitrate + NADP+ <=> Oxalosuccinate + NADPH + H+ (R01899, EC 1.1.1.42). Catalysed by isocitrate dehydrogenase: icdA (BQ07780). Then: Oxalosuccinate <=> 2-Oxoglutarate + CO2 (R00268, EC 1.1.1.42). Catalysed by isocitrate dehydrogenase: icdA. Alternatively: Isocitrate + NADP+ <=> 2-Oxoglutarate + CO2 + NADPH + H+ (R00267, EC 1.1.1.42). Catalysed by isocitrate dehydrogenase: icdA.

Proline biosynthesis, glutamate => proline (module M00015, complete in this genome):
(1) L-Glutamate => L-Glutamyl 5-phosphate. ATP + L-Glutamate <=> ADP + L-Glutamyl 5-phosphate (R00239, EC 2.7.2.11). Catalysed by glutamate 5-kinase: proB (BQ01470).
(2) L-Glutamyl 5-phosphate => L-Glutamate 5-semialdehyde. L-Glutamate 5-semialdehyde + Orthophosphate + NADP+ <=> L-Glutamyl 5-phosphate + NADPH + H+ (R03313, EC 1.2.1.41). Catalysed by glutamate-5-semialdehyde dehydrogenase: proA (BQ01480).
(3) L-Glutamate 5-semialdehyde => (S)-1-Pyrroline-5-carboxylate. L-Glutamate 5-semialdehyde <=> (S)-1-Pyrroline-5-carboxylate + H2O (R03314). Non-enzymatic.
(4) (S)-1-Pyrroline-5-carboxylate => L-Proline. L-Proline + NADP+ <=> (S)-1-Pyrroline-5-carboxylate + NADPH + H+ (R01251, EC 1.5.1.2). Catalysed by pyrroline-5-carboxylate reductase: proC (BQ09700).

Valine/isoleucine biosynthesis, pyruvate => valine / 2-oxobutanoate => isoleucine (module M00019, partly present):
(1) Pyruvate => (S)-2-Acetolactate. Reaction R00226. No gene is listed for this step.
(2) (S)-2-Acetolactate <=> 3-Hydroxy-3-methyl-2-oxobutanoic acid (R05071, EC 1.1.1.86). Catalysed by ketol-acid reductoisomerase: ilvC (BQ08540).
(3) 3-Hydroxy-3-methyl-2-oxobutanoic acid => (R)-2,3-Dihydroxy-3-methylbutanoate. (R)-2,3-Dihydroxy-3-methylbutanoate + NADP+ <=> 3-Hydroxy-3-methyl-2-oxobutanoic acid + NADPH + H+ (R04440, EC 1.1.1.86). Catalysed by ketol-acid reductoisomerase: ilvC.
* Alternative to steps 2-3: (S)-2-Acetolactate => (R)-2,3-Dihydroxy-3-methylbutanoate. (R)-2,3-Dihydroxy-3-methylbutanoate + NADP+ <=> (S)-2-Acetolactate + NADPH + H+ (R04439, EC 1.1.1.86). Catalysed by ketol-acid reductoisomerase: ilvC.
(4) (R)-2,3-Dihydroxy-3-methylbutanoate => 3-Methyl-2-oxobutanoic acid. Reaction R04441. No gene is listed for this step.
(5) 3-Methyl-2-oxobutanoic acid <=> L-Valine. L-Valine + 2-Oxoglutarate <=> 3-Methyl-2-oxobutanoic acid + L-Glutamate (R01214, EC 2.6.1.42). Catalysed by branched-chain amino acid aminotransferase: ilvE (BQ07730).
(6) New starting compound: 2-Oxobutanoate => (S)-2-Aceto-2-hydroxybutanoate. Reaction R08648. No gene is listed for this step.
(7) (S)-2-Aceto-2-hydroxybutanoate <=> (R)-3-Hydroxy-3-methyl-2-oxopentanoate (R05069, EC 1.1.1.86). Catalysed by ketol-acid reductoisomerase: ilvC.
(8) (R)-3-Hydroxy-3-methyl-2-oxopentanoate => (R)-2,3-Dihydroxy-3-methylpentanoate. (R)-2,3-Dihydroxy-3-methylpentanoate + NADP+ <=> (R)-3-Hydroxy-3-methyl-2-oxopentanoate + NADPH + H+ (R05068, EC 1.1.1.86). Catalysed by ketol-acid reductoisomerase: ilvC.
(9) (R)-2,3-Dihydroxy-3-methylpentanoate => (S)-3-Methyl-2-oxopentanoic acid. Reaction R05070. No gene is listed for this step.
(10) (S)-3-Methyl-2-oxopentanoic acid <=> L-Isoleucine. L-Isoleucine + 2-Oxoglutarate <=> (S)-3-Methyl-2-oxopentanoic acid + L-Glutamate (R02199, EC 2.6.1.42). Catalysed by branched-chain amino acid aminotransferase: ilvE.

Glycolysis, core module involving three-carbon compounds (module M00002, partly present):
(1) Glycerone phosphate <=> D-Glyceraldehyde 3-phosphate. D-Glyceraldehyde 3-phosphate <=> Glycerone phosphate (R01015, EC 5.3.1.1). Catalysed by triosephosphate isomerase (TIM): tpiA (BQ04840).
(2) D-Glyceraldehyde 3-phosphate <=> 3-Phospho-D-glyceroyl phosphate. D-Glyceraldehyde 3-phosphate + Orthophosphate + NAD+ <=> 3-Phospho-D-glyceroyl phosphate + NADH + H+ (R01061, EC 1.2.1.12). Catalysed by glyceraldehyde 3-phosphate dehydrogenase (phosphorylating): gap (BQ12000).
(3) 3-Phospho-D-glyceroyl phosphate <=> 3-Phospho-D-glycerate. ATP + 3-Phospho-D-glycerate <=> ADP + 3-Phospho-D-glyceroyl phosphate (R01512, EC 2.7.2.3). Catalysed by phosphoglycerate kinase: pgk (BQ11990).
(4) 3-Phospho-D-glycerate <=> 2-Phospho-D-glycerate. 2-Phospho-D-glycerate <=> 3-Phospho-D-glycerate (R01518, EC 5.4.2.11). Catalysed by 2,3-bisphosphoglycerate-dependent phosphoglycerate mutase: gpmA (BQ09820).
(5) 2-Phospho-D-glycerate <=> Phosphoenolpyruvate. 2-Phospho-D-glycerate <=> Phosphoenolpyruvate + H2O (R00658, EC 4.2.1.11). Catalysed by enolase 1/2/3: eno (BQ04880).
(6) Phosphoenolpyruvate => Pyruvate. Reaction R00200. No gene is listed for this step.

Tyrosine biosynthesis, chorismate => arogenate => tyrosine (module M00040, partly present):
(1) Chorismate <=> Prephenate (R01715, EC 5.4.99.5). Catalysed by chorismate mutase: tyrA (BQ12930).
(2) Prephenate => L-Arogenate. Reaction R01731. No gene is listed for this step.
(3) L-Arogenate => L-Tyrosine. L-Arogenate + NAD+ <=> L-Tyrosine + CO2 + NADH + H+ (R00732, EC 1.3.1.43). Catalysed by cyclohexadieny/prephenate dehydrogenase: tyrC (BQ13130).

Further reactions:
* L-Methionine => S-Adenosyl-L-methionine. Orthophosphate + Diphosphate + S-Adenosyl-L-methionine <=> ATP + L-Methionine + H2O (R00177, EC 2.5.1.6). Catalysed by S-adenosylmethionine synthetase: metK (BQ02080).
* D-Fructose 1,6-bisphosphate <=> D-Glyceraldehyde 3-phosphate. D-Fructose 1,6-bisphosphate <=> Glycerone phosphate + D-Glyceraldehyde 3-phosphate (R01068, EC 4.1.2.13). Catalysed by fructose-bisphosphate aldolase, class I: fbaB (BQ11980).
* 3-Phosphonooxypyruvate <=> O-Phospho-L-serine. O-Phospho-L-serine + 2-Oxoglutarate <=> 3-Phosphonooxypyruvate + L-Glutamate (R04173, EC 2.6.1.52). Catalysed by phosphoserine aminotransferase: serC (BQ02790).
* Phenylpyruvate => L-Phenylalanine. L-Phenylalanine + 2-Oxoglutarate <=> Phenylpyruvate + L-Glutamate (R00694, EC 2.6.1.1). Catalysed by aspartate aminotransferase: aatA (BQ09260).
* Prephenate => 3-(4-Hydroxyphenyl)pyruvate. Prephenate + NAD+ <=> 3-(4-Hydroxyphenyl)pyruvate + CO2 + NADH + H+ (R01728, EC 1.3.1.12). Catalysed by cyclohexadieny/prephenate dehydrogenase: tyrC.
* 3-(4-Hydroxyphenyl)pyruvate => L-Tyrosine. L-Tyrosine + 2-Oxoglutarate <=> 3-(4-Hydroxyphenyl)pyruvate + L-Glutamate (R00734, EC 2.6.1.1). Catalysed by aspartate aminotransferase: aatA.
* D-Ribose 5-phosphate => 5-Phospho-alpha-D-ribose 1-diphosphate. ATP + D-Ribose 5-phosphate <=> AMP + 5-Phospho-alpha-D-ribose 1-diphosphate (R01049, EC 2.7.6.1). Catalysed by ribose-phosphate pyrophosphokinase: prsA (BQ03310).
* L-Aspartate <=> Oxaloacetate. L-Aspartate + 2-Oxoglutarate <=> Oxaloacetate + L-Glutamate (R00355, EC 2.6.1.1). Catalysed by aspartate aminotransferase: aatA.
* L-Glutamate => L-Glutamine. ATP + L-Glutamate + Ammonia <=> ADP + Orthophosphate + L-Glutamine (R00253, EC 6.3.1.2). Catalysed by glutamine synthetase: glnA1 (BQ02910), glnA2 (BQ07890).
* Glycine <=> L-Serine. 5,10-Methylenetetrahydrofolate + Glycine + H2O <=> Tetrahydrofolate + L-Serine (R00945, EC 2.1.2.1). Catalysed by glycine hydroxymethyltransferase: glyA (BQ05390).
* L-Serine => Pyruvate. L-Serine <=> Pyruvate + Ammonia (R00220, EC 4.3.1.17). Catalysed by L-serine dehydratase: sdaA (BQ07090).
* (S)-1-Pyrroline-5-carboxylate => L-Proline. L-Proline + NAD+ <=> (S)-1-Pyrroline-5-carboxylate + NADH + H+ (R01248, EC 1.5.1.2). Catalysed by pyrroline-5-carboxylate reductase: proC.
* L-Leucine <=> 4-Methyl-2-oxopentanoate. L-Leucine + 2-Oxoglutarate <=> 4-Methyl-2-oxopentanoate + L-Glutamate (R01090, EC 2.6.1.42). Catalysed by branched-chain amino acid aminotransferase: ilvE.

Modules complete in this genome:
* Shikimate pathway, phosphoenolpyruvate + erythrose-4P => chorismate (M00022)
* Ornithine biosynthesis, glutamate => ornithine (M00028)
* Citrate cycle, first carbon oxidation, oxaloacetate => 2-oxoglutarate (M00010)
* PRPP biosynthesis, ribose-5P => PRPP (M00005)
* Pentose phosphate pathway, non-oxidative phase, fructose-6P => ribose-5P (M00007)
* Proline biosynthesis, glutamate => proline (M00015)
* Lysine biosynthesis, succinyl-DAP pathway, aspartate => lysine (M00016)
